Ascorbate and aldarate metabolism in Mycoplasma suis str. Illinois
Subsystem of KBase model GCF_000179035.2, a genome-scale metabolic model of Mycoplasma suis str. Illinois. It holds 4 reactions.
The model file names no subsystems; reactions are grouped by the subsystem or pathway that their identifiers have in BiGG, VMH, KEGG or MetaCyc, so a group may be only a fragment of its pathway.

reaction | equation | compartment | EC | gene rule | PMID
2-dehydro-3-deoxy-L-pentonate glycolaldehyde-lyase (pyruvate-forming) | Pyruvate + Glycolaldehyde → 2-Dehydro-3-deoxy-L-pentonate | cytosol | 4.1.2.18, 4.1.2.28 | - | -
2-Dehydro-3-deoxy-L-arabinonate hydro-lyase | 2-Dehydro-3-deoxy-L-pentonate → H2O + 2,5-Dioxopentanoate | cytosol | 4.2.1.141, 4.2.1.43 | - | -
5-Dehydro-4-deoxy-D-glucarate tartronate-semialdehyde-lyase | Pyruvate + Tartronate semialdehyde → 5-Dehydro-4-deoxy-D-glucarate | cytosol | 4.1.2.20 | - | -
5-Dehydro-4-deoxy-D-glucarate hydro-lyase (decarboxylating) | H+ + 5-Dehydro-4-deoxy-D-glucarate → H2O + CO2 + 2,5-Dioxopentanoate | cytosol | 4.2.1.41 | - | -